SRR9205702.asm1 (Gibbons-Lab/2021_microbiome_course_data): Transport
Organism: an organism or community that the file does not name
104 reactions and 55 genes.
The model file names no subsystems; reactions are grouped by the subsystem or pathway that their identifiers have in BiGG, VMH, KEGG or MetaCyc, so a group may be only a fragment of its pathway.

reaction | equation | compartment | EC | gene rule | PMID
3 methylbutanoic acid transport H symport | 3 methylbutanoic acid [cytosol] + H+ [cytosol] <=> 3 methylbutanoic acid [extracellular space] + H+ [extracellular space] | several | - | - | -
Trans-4-Hydroxy-L-proline transport (transport mechanism unknown - evidence from biolog data) | Trans 4 Hydroxy L proline [extracellular space] <=> Trans 4 Hydroxy L proline [cytosol] | several | - | - | -
N-Acetyl-D-glucosamine transport via PEP:Pyr PTS | N-Acetyl-D-glucosamine [extracellular space] + Phosphoenolpyruvate [cytosol] => N-Acetyl-D-glucosamine 6-phosphate [cytosol] + Pyruvate [cytosol] | several | - | k141_52_62 | -
Galactose transport via PTS | D-Galactose [extracellular space] + Phosphoenolpyruvate [cytosol] <=> D-Galactose 6-phosphate [cytosol] + Pyruvate [cytosol] | several | - | k141_52_62 | -
L-alanine transport via ABC system | L-Alanine [extracellular space] + ATP [cytosol] + H2O [cytosol] => ADP [cytosol] + L-Alanine [cytosol] + H+ [cytosol] + Phosphate [cytosol] | several | - | k141_14_19 or k141_45_8 or k141_47_29 | -
ARBT6Pt | Arbutin 6-phosphate [extracellular space] <=> Arbutin 6-phosphate [cytosol] | several | - | - | -
Arbutin transport via PEPPyr PTS | Arbutin [extracellular space] + Phosphoenolpyruvate [cytosol] => Arbutin 6-phosphate [cytosol] + Pyruvate [cytosol] | several | - | k141_52_62 | -
L-arabinose transport via proton symport | L-Arabinose [extracellular space] + H+ [extracellular space] => L-Arabinose [cytosol] + H+ [cytosol] | several | - | k141_72_139 | -
L-aspartate transport via ABC system | L-Aspartate [extracellular space] + ATP [cytosol] + H2O [cytosol] => ADP [cytosol] + L-Aspartate [cytosol] + H+ [cytosol] + Phosphate [cytosol] | several | 3.6.3.21 | k141_36_25 or k141_45_8 or k141_47_29 | -
Calcium efflux  via ABC system | ATP [cytosol] + Calcium [cytosol] + H2O [cytosol] => ADP [cytosol] + Calcium [extracellular space] + H+ [cytosol] + Phosphate [cytosol] | several | 3.6.3.8 | k141_1_9 | -
Cadmium transport out via ABC system | ATP [cytosol] + Cadmium [cytosol] + H2O [cytosol] => ADP [cytosol] + Cadmium [extracellular space] + H+ [cytosol] + Phosphate [cytosol] | several | 3.6.3.3, 3.6.3.46 | k141_35_93 or k141_72_146 | -
Cadminum transport out via antiport | Cadmium [cytosol] + H+ [extracellular space] + Potassium [extracellular space] => Cadmium [extracellular space] + H+ [cytosol] + Potassium [cytosol] | several | - | k141_35_34 | -
Choline transport via ABC system | ATP [cytosol] + Choline [extracellular space] + H2O [cytosol] => ADP [cytosol] + Choline [cytosol] + H+ [cytosol] + Phosphate [cytosol] | several | - | k141_30_66 or k141_45_76 | -
L-cysteine transport via ABC system | ATP [cytosol] + L-Cysteine [extracellular space] + H2O [cytosol] => ADP [cytosol] + L-Cysteine [cytosol] + H+ [cytosol] + Phosphate [cytosol] | several | 3.6.3.21 | k141_45_8 or k141_47_29 or k141_56_97 | -
Major Facilitator(MFS) TCDB:2.A.1.14.6 | Chloride [extracellular space] <=> Chloride [cytosol] | several | - | k141_30_1 | -
D-alanine transport via proton symport | D-Alanine [extracellular space] + H+ [extracellular space] => D-Alanine [cytosol] + H+ [cytosol] | several | - | k141_72_111 | -
Dodecanoate transport via proton symport | Dodecanoate (n-C12:0) [periplasm] + H+ [periplasm] => Dodecanoate (n-C12:0) [cytosol] + H+ [cytosol] | several | - | - | -
Dihydroxyacetone transport via facilitated diffusion | Dihydroxyacetone [extracellular space] <=> Dihydroxyacetone [cytosol] | several | - | k141_34_77 | -
D-serine transport via proton symport | H+ [extracellular space] + D-Serine [extracellular space] => H+ [cytosol] + D-Serine [cytosol] | several | - | k141_72_111 | -
Iron (II) transport via ABC system | ATP [cytosol] + Fe2+ [extracellular space] + H2O [cytosol] => ADP [cytosol] + Fe2+ [cytosol] + H+ [cytosol] + Phosphate [cytosol] | several | - | k141_52_44 or k141_71_77 | -
Iron (III) transport via ABC system | ATP [cytosol] + Iron (Fe3+) [extracellular space] + H2O [cytosol] => ADP [cytosol] + Iron (Fe3+) [cytosol] + H+ [cytosol] + Phosphate [cytosol] | several | 3.6.3.30 | k141_34_203 or k141_35_88 or k141_71_76 or k141_71_77 or (k141_14_19 and k141_45_8) or (k141_34_203 and k141_71_76) or (k141_71_76 and k141_71_77) | -
Iron  III  dicitrate transport via ABC system | ATP [cytosol] + 2 Citrate [extracellular space] + Iron (Fe3+) [extracellular space] + H2O [cytosol] => ADP [cytosol] + 2 Citrate [cytosol] + Iron (Fe3+) [cytosol] + H+ [cytosol] + Phosphate [cytosol] | several | - | k141_71_32 or k141_71_76 or (k141_35_88 and k141_71_76) | -
Formate transport in via proton symport | Formate [extracellular space] + H+ [extracellular space] => Formate [cytosol] + H+ [cytosol] | several | - | k141_56_64 | -
D-fructose transport via PEP:Pyr PTS | D-Fructose [extracellular space] + Phosphoenolpyruvate [cytosol] => D-Fructose 1-phosphate [cytosol] + Pyruvate [cytosol] | several | - | k141_52_62 | -
D-fructose transport in via proton symport (periplasm) | D-Fructose [periplasm] + H+ [periplasm] => D-Fructose [cytosol] + H+ [cytosol] | several | - | k141_72_139 | -
Galactitol transport via PEP:Pyr PTS | Galactitol [extracellular space] + Phosphoenolpyruvate [cytosol] => Galactitol 1-phosphate [cytosol] + Pyruvate [cytosol] | several | - | k141_52_62 | -
D-Galacturonate transport (transport mechanism unknown - evidence from biolog data) | D-Galacturonate [extracellular space] <=> D-Galacturonate [cytosol] | several | - | - | -
D-galacturonate transport via proton symport, reversible | D-Galacturonate [extracellular space] + H+ [extracellular space] => D-Galacturonate [cytosol] + H+ [cytosol] | several | - | k141_34_17 | -
D galactose transport in via proton symport | D-Galactose [extracellular space] + H+ [extracellular space] => D-Galactose [cytosol] + H+ [cytosol] | several | - | k141_39_19 or k141_72_139 | -
D-glucosamine transport via PEP:Pyr PTS | D-Glucosamine [extracellular space] + Phosphoenolpyruvate [cytosol] => D-Glucosamine 6-phosphate [cytosol] + Pyruvate [cytosol] | several | - | k141_52_62 | -
D-glucuronate transport via proton symport, reversible | D-Glucuronate [extracellular space] + H+ [extracellular space] => D-Glucuronate [cytosol] + H+ [cytosol] | several | - | k141_34_149 or k141_34_17 | -
D-glucose transport via PEP:Pyr PTS | D-Glucose [extracellular space] + Phosphoenolpyruvate [cytosol] => D-Glucose 6-phosphate [cytosol] + Pyruvate [cytosol] | several | - | k141_52_62 | -
L-glutamine transport via ABC system | ATP [cytosol] + L-Glutamine [extracellular space] + H2O [cytosol] => ADP [cytosol] + L-Glutamine [cytosol] + H+ [cytosol] + Phosphate [cytosol] | several | 3.6.3.21 | k141_11_45 or k141_36_25 or k141_45_8 or k141_47_29 or k141_56_97 | -
Glucan transport via ATP transporter | ATP [cytosol] + Beta-1,3/1,4-glucan (Barley, n=6, Glc beta1->3,4 Glc) [extracellular space] + H2O [cytosol] => ADP [cytosol] + Beta-1,3/1,4-glucan (Barley, n=6, Glc beta1->3,4 Glc) [cytosol] + H+ [cytosol] + Phosphate [cytosol] | several | - | - | -
Glucan transport via ATP transporter | ATP [cytosol] + Beta-1,3/1,4-glucan (Barley, n=4, Glc beta1->3,4 Glc) [extracellular space] + H2O [cytosol] => ADP [cytosol] + Beta-1,3/1,4-glucan (Barley, n=4, Glc beta1->3,4 Glc) [cytosol] + H+ [cytosol] + Phosphate [cytosol] | several | - | - | -
L-glutamate transport via ABC system | ATP [cytosol] + L-Glutamate [extracellular space] + H2O [cytosol] => ADP [cytosol] + L-Glutamate [cytosol] + H+ [cytosol] + Phosphate [cytosol] | several | 3.6.3.21 | k141_36_25 or k141_45_8 or k141_47_29 | -
Glycerol 3 phosphate transport in via proton symport | Glycerol 3-phosphate [extracellular space] + H+ [extracellular space] => Glycerol 3-phosphate [cytosol] + H+ [cytosol] | several | - | k141_30_74 | -
Glycine betaine transport via ABC system | ATP [cytosol] + Glycine betaine [extracellular space] + H2O [cytosol] => ADP [cytosol] + Glycine betaine [cytosol] + H+ [cytosol] + Phosphate [cytosol] | several | - | k141_14_19 or k141_30_66 or k141_35_88 or k141_45_76 | -
Glycerol-3-phosphate : phosphate antiporter | Glycerol 3-phosphate [extracellular space] + Phosphate [cytosol] => Glycerol 3-phosphate [cytosol] + Phosphate [extracellular space] | several | - | k141_30_74 | -
Glutathione transport | ATP [cytosol] + Reduced glutathione [extracellular space] + H2O [cytosol] => ADP [cytosol] + Reduced glutathione [cytosol] + H+ [cytosol] + Phosphate [cytosol] | several | - | k141_36_25 or k141_56_97 | -
H2s transport (diffusion) | Hydrogen sulfide [cytosol] <=> Hydrogen sulfide [extracellular space] | several | - | none (spontaneous) | -
Hexadecanoate transport via proton symport | H+ [periplasm] + Hexadecanoate (n-C16:0) [periplasm] => H+ [cytosol] + Hexadecanoate (n-C16:0) [cytosol] | several | - | - | -
L-histidine transport via ABC system | ATP [cytosol] + H2O [cytosol] + L-Histidine [extracellular space] => ADP [cytosol] + H+ [cytosol] + L-Histidine [cytosol] + Phosphate [cytosol] | several | 3.6.3.21 | k141_30_70 or k141_45_8 or k141_47_29 | -
L-isoleucine transport via ABC system | ATP [cytosol] + H2O [cytosol] + L-Isoleucine [extracellular space] => ADP [cytosol] + H+ [cytosol] + L-Isoleucine [cytosol] + Phosphate [cytosol] | several | - | k141_14_19 or k141_45_8 or k141_47_29 | -
Inositol transport in via ABC transport | ATP [cytosol] + H2O [cytosol] + Myo-Inositol [extracellular space] => ADP [cytosol] + H+ [cytosol] + Myo-Inositol [cytosol] + Phosphate [cytosol] | several | - | k141_45_8 | -
Inositol transport in via proton symport | H+ [extracellular space] + Myo-Inositol [extracellular space] => H+ [cytosol] + Myo-Inositol [cytosol] | several | - | k141_72_139 | -
Potassium ABC transporter | ATP [cytosol] + H2O [cytosol] + Potassium [extracellular space] => ADP [cytosol] + H+ [cytosol] + Potassium [cytosol] + Phosphate [cytosol] | several | 3.6.3.10, 3.6.3.12 | k141_72_146 or k141_72_147 or (k141_72_146 and k141_72_147) or (k141_72_145 and k141_72_146 and k141_72_147) | -
L-leucine transport via ABC system | ATP [cytosol] + H2O [cytosol] + L-Leucine [extracellular space] => ADP [cytosol] + H+ [cytosol] + L-Leucine [cytosol] + Phosphate [cytosol] | several | - | k141_14_19 or k141_45_8 or k141_47_29 | -
Laminoribiose transport via ABC-transporter | ATP [cytosol] + H2O [cytosol] + Laminaribiose [extracellular space] => ADP [cytosol] + H+ [cytosol] + Laminaribiose [cytosol] + Phosphate [cytosol] | several | - | - | -
Maltose transport via PEP:Pyr PTS | Maltose [extracellular space] + Phosphoenolpyruvate [cytosol] => Maltose 6'-phosphate [cytosol] + Pyruvate [cytosol] | several | - | k141_52_62 | -
Malate HNa lactate antiporter | 2 H+ [extracellular space] + L-Lactate [cytosol] + L-Malate [extracellular space] + Sodium [cytosol] => 2 H+ [cytosol] + L-Lactate [extracellular space] + L-Malate [cytosol] + Sodium [extracellular space] | several | - | k141_1_80 | -
Mannotriose transport via ABC transporter | ATP [cytosol] + H2O [cytosol] + Mannotriose (beta-1,4) [extracellular space] => ADP [cytosol] + H+ [cytosol] + Mannotriose (beta-1,4) [cytosol] + Phosphate [cytosol] | several | - | - | -
D-mannose transport via PEP:Pyr PTS | D-Mannose [extracellular space] + Phosphoenolpyruvate [cytosol] => D-Mannose 6-phosphate [cytosol] + Pyruvate [cytosol] | several | - | k141_52_62 | -
Melibiose transport (transport mechanism unknown - evidence from biolog data) | Melibiose [extracellular space] <=> Melibiose [cytosol] | several | - | - | -
D-methionine transport via ABC system | ATP [cytosol] + H2O [cytosol] + D-Methionine [extracellular space] => ADP [cytosol] + H+ [cytosol] + D-Methionine [cytosol] + Phosphate [cytosol] | several | - | k141_11_45 or k141_36_25 or k141_56_97 | -
L methionine S oxide transport via ABC system | ATP [cytosol] + H2O [cytosol] + L Methionine S oxide [extracellular space] => ADP [cytosol] + H+ [cytosol] + L Methionine S oxide [cytosol] + Phosphate [cytosol] | several | - | k141_11_45 or k141_56_97 | -
L-methionine transport via ABC system | ATP [cytosol] + H2O [cytosol] + L-Methionine [extracellular space] => ADP [cytosol] + H+ [cytosol] + L-Methionine [cytosol] + Phosphate [cytosol] | several | - | k141_11_45 or k141_36_25 or k141_45_8 or k141_47_29 or k141_56_97 | -
Magnesium transport in/out via permease (no H+) | Magnesium [cytosol] <=> Magnesium [extracellular space] | several | - | k141_14_86 or k141_45_33 or k141_58_209 | -
Mannitol transport via PEP:Pyr PTS | D-Mannitol [extracellular space] + Phosphoenolpyruvate [cytosol] => D-Mannitol 1-phosphate [cytosol] + Pyruvate [cytosol] | several | - | k141_52_60 or (k141_52_60 and k141_52_62) | -
Methanesulfonate transport via ABC system | ATP [cytosol] + H2O [cytosol] + Methanesulfonate [extracellular space] => ADP [cytosol] + H+ [cytosol] + Methanesulfonate [cytosol] + Phosphate [cytosol] | several | - | k141_34_46 | -
NADH: quinone oxidoreductas, NQR-type | 4 H+ [cytosol] + Sodium [cytosol] + Nicotinamide adenine dinucleotide - reduced [cytosol] + Ubiquinone-8 [cytosol] => 3 H+ [periplasm] + Sodium [periplasm] + Nicotinamide adenine dinucleotide [cytosol] + Ubiquinol-8 [cytosol] | several | - | k141_31_47 and k141_31_48 and k141_31_49 and k141_31_51 | -
Sodium proton antiporter (H:NA is 2) | 2 H+ [extracellular space] + Sodium [cytosol] => 2 H+ [cytosol] + Sodium [extracellular space] | several | - | k141_47_59 or k141_66_50 or (k141_1_80 and k141_66_50) | -
Nitrate transport in via proton symport | H+ [extracellular space] + Nitrate [extracellular space] => H+ [cytosol] + Nitrate [cytosol] | several | - | - | -
Octadecanoate transport via proton symport | H+ [periplasm] + Octadecanoate (n-C18:0) [periplasm] => H+ [cytosol] + Octadecanoate (n-C18:0) [cytosol] | several | - | - | -
OXAt_1 | Oxalate [extracellular space] <=> Oxalate [cytosol] | several | - | - | -
Inorganic diphosphatase (sodium translocation) | H2O [cytosol] + Sodium [cytosol] + Diphosphate [cytosol] => H+ [cytosol] + Sodium [extracellular space] + 2 Phosphate [cytosol] | several | - | k141_31_46 | -
Propanoyl phosphate transport (transport mechanism unknown - evidence from biolog data) | Propanoyl phosphate [extracellular space] <=> Propanoyl phosphate [cytosol] | several | - | - | -
L-proline transport via ABC system | ATP [cytosol] + H2O [cytosol] + L-Proline [extracellular space] => ADP [cytosol] + H+ [cytosol] + Phosphate [cytosol] + L-Proline [cytosol] | several | - | k141_14_19 or k141_30_66 or k141_35_88 or k141_45_8 or k141_47_29 | -
Putrescine transport via ABC system | ATP [cytosol] + H2O [cytosol] + Putrescine [extracellular space] => ADP [cytosol] + H+ [cytosol] + Phosphate [cytosol] + Putrescine [cytosol] | several | 3.6.3.31 | k141_30_66 or k141_31_79 or k141_52_34 or k141_56_97 | -
Raffinose transport in via proton symport | H+ [extracellular space] + Raffinose [extracellular space] => H+ [cytosol] + Raffinose [cytosol] | several | - | - | -
L-serine transport via ABC system (periplasm) | ATP [cytosol] + H2O [cytosol] + L-Serine [periplasm] => ADP [cytosol] + H+ [cytosol] + Phosphate [cytosol] + L-Serine [cytosol] | several | - | k141_14_19 | -
Siderophore Mediated Iron Acquisition: Staphyloferrin B transport via ABC | ATP [cytosol] + H2O [cytosol] + Iron bound extracellular staphyloferrin A [extracellular space] => ADP [cytosol] + Fe2+ [cytosol] + H+ [cytosol] + Phosphate [cytosol] + Staphyloferrin A [cytosol] | several | - | k141_71_77 | -
Siderophore Mediated Iron Acquisition: Staphyloferrin A export | ATP [cytosol] + H2O [cytosol] + Staphyloferrin A [cytosol] => ADP [cytosol] + H+ [cytosol] + Phosphate [cytosol] + Staphyloferrin A [extracellular space] | several | - | k141_71_77 | -
Sulfate transport in via proton symport | H+ [extracellular space] + Sulfate [extracellular space] => H+ [cytosol] + Sulfate [cytosol] | several | - | k141_66_37 | -
Spermidine transport via ABC system | ATP [cytosol] + H2O [cytosol] + Spermidine [extracellular space] => ADP [cytosol] + H+ [cytosol] + Phosphate [cytosol] + Spermidine [cytosol] | several | 3.6.3.31 | k141_31_79 or k141_56_97 | -
Sucrose transport via PEP:Pyr PTS | Phosphoenolpyruvate [cytosol] + Sucrose [extracellular space] => Pyruvate [cytosol] + Sucrose 6-phosphate [cytosol] | several | - | k141_52_62 | -
Sulfate transport via ABC system | ATP [cytosol] + H2O [cytosol] + Sulfate [extracellular space] => ADP [cytosol] + H+ [cytosol] + Phosphate [cytosol] + Sulfate [cytosol] | several | 3.6.3.25 | k141_47_29 or k141_56_97 or k141_66_37 or (k141_47_29 and k141_66_37) | -
D-tartrate transport (transport mechanism unknown - evidence from biolog data) | D-tartrate [extracellular space] <=> D-tartrate [cytosol] | several | - | - | -
Thiamine transport via ABC system | ATP [cytosol] + H2O [cytosol] + Thiamin [extracellular space] => ADP [cytosol] + H+ [cytosol] + Phosphate [cytosol] + Thiamin [cytosol] | several | - | k141_34_180 | -
Trehalose transport via PEP:Pyr PTS | Phosphoenolpyruvate [cytosol] + Trehalose [extracellular space] => Pyruvate [cytosol] + Alpha,alpha'-Trehalose 6-phosphate [cytosol] | several | 2.7.1.69 | k141_52_62 | -
Thiosulfate transport via ABC system | ATP [cytosol] + H2O [cytosol] + Thiosulfate [extracellular space] => ADP [cytosol] + H+ [cytosol] + Phosphate [cytosol] + Thiosulfate [cytosol] | several | 3.6.3.25 | k141_47_29 and k141_66_37 | -
Trithionate transport | Trithionate [extracellular space] => Trithionate [periplasm] | several | - | - | -
L-valine transport via ABC system | ATP [cytosol] + H2O [cytosol] + L-Valine [extracellular space] => ADP [cytosol] + H+ [cytosol] + Phosphate [cytosol] + L-Valine [cytosol] | several | - | k141_14_19 or k141_45_8 or k141_47_29 | -
Xylotriose ABC transport | ATP [cytosol] + H2O [cytosol] + Xylotriose [extracellular space] => ADP [cytosol] + H+ [cytosol] + Phosphate [cytosol] + Xylotriose [cytosol] | several | - | - | -
Oligo-xylan ABC transport | ATP [cytosol] + H2O [cytosol] + Xylan (4 backbone units, 1 glcur side chain) [extracellular space] => ADP [cytosol] + H+ [cytosol] + Phosphate [cytosol] + Xylan (4 backbone units, 1 glcur side chain) [cytosol] | several | - | - | -
Xylobiose ABC transport | ATP [cytosol] + H2O [cytosol] + Xylobiose [extracellular space] => ADP [cytosol] + H+ [cytosol] + Phosphate [cytosol] + Xylobiose [cytosol] | several | - | - | -
D-xylose transport via ABC system | ATP [cytosol] + H2O [cytosol] + D-Xylose [extracellular space] => ADP [cytosol] + H+ [cytosol] + Phosphate [cytosol] + D-Xylose [cytosol] | several | - | k141_11_45 | -
D-xylose transport in via proton symport | H+ [extracellular space] + D-Xylose [extracellular space] => H+ [cytosol] + D-Xylose [cytosol] | several | - | k141_39_19 or k141_72_139 | -
Facilitated diffusion | Folate [extracellular space] => Folate [cytosol] | several | - | - | -
Acetoin transport via ABC system | R Acetoin [extracellular space] + ATP [cytosol] + H2O [cytosol] => R Acetoin [cytosol] + ADP [cytosol] + H+ [cytosol] + Phosphate [cytosol] | several | - | k141_45_8 or (k141_35_88 and k141_36_23 and k141_45_8) | -
Acetoin efflux  via ABC system | R Acetoin [cytosol] + ATP [cytosol] + H2O [cytosol] => R Acetoin [extracellular space] + ADP [cytosol] + H+ [cytosol] + Phosphate [cytosol] | several | - | k141_35_88 and k141_36_23 and k141_45_8 | -
Cobalt (Co+2) transport via diffusion (extracellular to cytoplasm) | Co2+ [cytosol] <=> Co2+ [extracellular space] | several | - | k141_45_33 or k141_58_209 | -
Cobalt transport via ABC system | ATP [cytosol] + Co2+ [extracellular space] + H2O [cytosol] => ADP [cytosol] + Co2+ [cytosol] + H+ [cytosol] + Phosphate [cytosol] | several | - | k141_34_46 | -
Copper transport via ABC system | ATP [cytosol] + Copper [extracellular space] + H2O [cytosol] => ADP [cytosol] + Copper [cytosol] + H+ [cytosol] + Phosphate [cytosol] | several | 3.6.3.4 | k141_72_146 | -
Copper export via ATPase | ATP [cytosol] + Copper [cytosol] + H2O [cytosol] => ADP [cytosol] + Copper [extracellular space] + H+ [cytosol] + Phosphate [cytosol] | several | 3.6.3.4 | k141_35_93 or k141_72_146 or (k141_35_93 and k141_72_146) | -
Manganese transport via ABC system | ATP [cytosol] + H2O [cytosol] + Manganese [extracellular space] => ADP [cytosol] + H+ [cytosol] + Manganese [cytosol] + Phosphate [cytosol] | several | 3.6.3.35 | k141_34_203 or k141_34_237 or (k141_31_79 and k141_34_143) or (k141_31_79 and k141_34_143 and k141_34_202) | -
Mn2t | 2 H+ [extracellular space] + Manganese [cytosol] => 2 H+ [cytosol] + Manganese [extracellular space] | several | - | k141_66_2 | -
Manganese transport in via proton symport | H+ [extracellular space] + Manganese [extracellular space] => H+ [cytosol] + Manganese [cytosol] | several | - | k141_66_2 | -
Molybdate transport via ABC system | ATP [cytosol] + H2O [cytosol] + Molybdate [extracellular space] => ADP [cytosol] + H+ [cytosol] + Molybdate [cytosol] + Phosphate [cytosol] | several | 3.6.3.29 | k141_0_6 or k141_47_29 or k141_72_72 | -
T06232b | ATP [cytosol] + H2O [cytosol] + Molybdate [cytosol] => ADP [cytosol] + H+ [cytosol] + Molybdate [extracellular space] + Phosphate [cytosol] | several | 3.6.3.29 | k141_0_6 | -
Nickel transport via ABC system | ATP [cytosol] + H2O [cytosol] + Nickel [extracellular space] => ADP [cytosol] + H+ [cytosol] + Nickel [cytosol] + Phosphate [cytosol] | several | 3.6.3.24 | k141_36_25 | -
Nickel transport in/out via permease(noH+) | Nickel [cytosol] <=> Nickel [extracellular space] | several | - | k141_45_33 | -
Zinc transport out via antiport | H+ [extracellular space] + Potassium [extracellular space] + Zinc [cytosol] => H+ [cytosol] + Potassium [cytosol] + Zinc [extracellular space] | several | - | k141_35_34 | -
Zinc transport via ABC system | ATP [cytosol] + H2O [cytosol] + Zinc [extracellular space] => ADP [cytosol] + H+ [cytosol] + Phosphate [cytosol] + Zinc [cytosol] | several | 3.6.3.5 | k141_34_143 or k141_34_203 or (k141_34_143 and k141_34_203) or (k141_31_79 and k141_34_143 and k141_34_202) | -

Genes: k141_52_62, k141_45_8, k141_35_88, k141_36_23, k141_14_19, k141_47_29, k141_72_139, k141_36_25, k141_1_9, k141_35_93, k141_72_146, k141_35_34, k141_30_66, k141_45_76, k141_45_33, k141_58_209, k141_34_46, k141_56_97, k141_30_1, k141_72_111, k141_34_77, k141_52_44, k141_71_77, k141_34_203, k141_71_76, k141_71_32, k141_56_64, k141_34_17, k141_39_19, k141_34_149, k141_11_45, k141_30_74, k141_30_70, k141_72_147, k141_72_145, k141_1_80, k141_14_86, k141_52_60, k141_34_237, k141_31_79, k141_34_143, k141_34_202, k141_66_2, k141_0_6, k141_72_72, k141_31_47, k141_31_48, k141_31_49, k141_31_51, k141_47_59, k141_66_50, k141_31_46, k141_52_34, k141_66_37, k141_34_180